Bordetella pertussis Tohama I (ModelSEED/ProjectNotebooks): Folate biosynthesis
Organism: Bordetella pertussis Tohama I
13 reactions and 9 genes.
The model file names no subsystems; reactions are grouped by the subsystem or pathway that their identifiers have in BiGG, VMH, KEGG or MetaCyc, so a group may be only a fragment of its pathway.

- GTP + H2O → Formamidopyrimidine nucleoside triphosphate in the cytosol. GTP 7,8-8,9-dihydrolase (EC 3.5.4.16), encoded by peg_2470.
- Formamidopyrimidine nucleoside triphosphate + H2O ⇌ H+ + Formate + 2,5-Diaminopyrimidine nucleoside triphosphate in the cytosol. Formamidopyrimidine nucleoside triphosphate 7,8-8,9-dihydrolase (EC 3.5.4.16), encoded by peg_2470.
- 2,5-Diaminopyrimidine nucleoside triphosphate ⇌ 2,5-Diamino-6-(5'-triphosphoryl-3',4'-trihydroxy-2'-oxopentyl)- amino-4-oxopyrimidine in the cytosol. GTP 7,8-8,9-dihydrolase (EC 3.5.4.16), encoded by peg_2470.
- 2,5-Diamino-6-(5'-triphosphoryl-3',4'-trihydroxy-2'-oxopentyl)- amino-4-oxopyrimidine → H2O + 7,8-Dihydroneopterin 3'-triphosphate in the cytosol. 2-Amino-4-hydroxy-6-(erythro-1,2,3-trihydroxypropyl) (EC 3.5.4.16), encoded by peg_2470.
- 3 H2O + 7,8-Dihydroneopterin 3'-triphosphate → Dihydroneopterin + 3 H+ + 3 Phosphate in the cytosol. 2-Amino-4-hydroxy-6-(erythro-1,2,3-trihydroxypropyl) (EC 3.1.3.1), encoded by GAP.
- Dihydroneopterin ⇌ Glycolaldehyde + 6-hydroxymethyl dihydropterin in the cytosol. 2-Amino-4-hydroxy-6-(D-erythro-1,2,3-trihydroxypropyl)-7,8- (EC 4.1.2.25), encoded by peg_2889.
- ATP + 6-hydroxymethyl dihydropterin ⇌ AMP + 2-Amino-4-hydroxy-6-hydroxymethyl-7-8-dihydropteridinediphosphate in the cytosol. ATP:2-amino-4-hydroxy-6-hydroxymethyl-7,8-dihydropteridine (EC 2.7.6.3), encoded by peg_203.
- 2-Amino-4-hydroxy-6-hydroxymethyl-7-8-dihydropteridinediphosphate + ABEE → PPi + Dihydropteroate in the cytosol. 2-Amino-4-hydroxy-6-hydroxymethyl-7,8-dihydropteridine- (EC 2.5.1.15), encoded by peg_938.
- L-Glutamate + ATP + Dihydropteroate → Dihydrofolate + H+ + Phosphate + ADP in the cytosol. 7,8-dihydropteroate:L-glutamate ligase (ADP-forming) (EC 6.3.2.12, 6.3.2.17), encoded by peg_1232.
- ABEE + 6-hydroxymethyl dihydropterin ⇌ H2O + Dihydropteroate in the cytosol. 2-Amino-4-hydroxy-6-hydroxymethyl-7,8-dihydropteridine:4- (EC 2.5.1.15), encoded by peg_938.
- L-Glutamine + Chorismate ⇌ ADC + L-Glutamate in the cytosol. chorismate:L-glutamine aminotransferase (EC 2.6.1.85), encoded by peg_2860 or peg_2878.
- Tetrahydrofolate + L-Glutamate + ATP → THF-L-glutamate + H+ + Phosphate + ADP in the cytosol. Tetrahydrofolate:L-glutamate gamma-ligase (ADP-forming) (EC 6.3.2.17), encoded by peg_1232.
- ADC → Pyruvate + ABEE + H+ in the cytosol. 4-amino-4-deoxychorismate pyruvate-lyase (EC 4.1.3.38), encoded by peg_2861.